Nicotinate and nicotinamide metabolism in Acinetobacter beijerinckii CIP 110307
Subsystem of 1217648.3 (emmamglass/ProbioticsAndWomensHealth), a genome-scale metabolic model of Acinetobacter beijerinckii CIP 110307. It holds 17 reactions and 30 genes.
The model file names no subsystems; reactions are grouped by the subsystem or pathway that their identifiers have in BiGG, VMH, KEGG or MetaCyc, so a group may be only a fragment of its pathway.
The model names genes by KEGG entries, such as buf:D8682_24860. These are probably homologs, not this organism's own genes.

1. Nicotinamidase (rxn38280_c), EC 3.5.1.19, 3.5.1.4
   H2O + Nicotinamide ⇌ NH3 + Niacin  (cytosol)
   Genes: buf:D8682_24860 or ahl:AHTJS_00320

2. Nicotinate Phosphoribosyltransferase (rxn31946_c), EC 2.4.2.11
   PPi + Nicotinate ribonucleotide ⇌ PRPP + Niacin  (cytosol)
   Genes: aaxa:NCTC10138_01451 or ajn:BVL33_01815

3. Nicotinamide-D-Ribonucleotide:Diphosphate Phospho-Alpha-D-Ribosyltransferase (rxn00941_c), EC 2.4.2.12
   PRPP + Nicotinamide → PPi + Nicotinamide ribonucleotide  (cytosol)
   Genes: ajn:BVL33_05115

4. Atp:Nicotinamide-Nucleotide Adenylyltransferase, Nucleus (rxn35311_c), EC 2.7.7.1, 2.7.7.18
   Nicotinamide ribonucleotide + ATP ⇌ NAD + PPi  (cytosol)
   Genes: gdj:Gdia_1083 or ajn:BVL33_06960

5. Nicotinamide ribonucleotide phosphohydrolase (rxn30860_c), EC 3.1.3.5
   H2O + Nicotinamide ribonucleotide ⇌ N-Ribosylnicotinamide + Phosphate  (cytosol)
   Genes: plab:C6361_35820 or ads:FPL17_07390 or pta:HPL003_13655 or ads:FPL17_17795 or ads:FPL17_01965

6. Rxnbwi-19.X (rxn38696_c), EC 2.7.1.23
   ATP + NAD ⇌ NADP + ADP + H+  (cytosol)
   Genes: ads:FPL17_03970 or ase:ACPL_6857

7. L-aspartate:NADP+ oxidoreductase (deaminating) (rxn05117_c), EC 1.4.1.21
   NADP + L-Aspartate ⇌ Iminoaspartate + NADPH + H+  (cytosol)
   Genes: ads:FPL17_02585

8. L-aspartate:NAD+ oxidoreductase (deaminating) (rxn05119_c), EC 1.4.1.21
   NAD + L-Aspartate ⇌ NADH + H+ + Iminoaspartate  (cytosol)
   Genes: ads:FPL17_02585

9. Quinolinate Synthase (rxn20661_c), EC 2.5.1.72
   Glycerone-phosphate + Iminoaspartate → Quinolinate + 2 H2O + Phosphate + H+  (cytosol)
   Genes: saga:M5M_19155 or ads:FPL17_10820

10. Nad(P)(+) Transhydrogenase (B-Specific) (rxn32580_c), EC 1.6.1.1, 1.6.1.2, 1.6.1.3
   NAD + NADPH ⇌ NADH + NADP  (cytosol)
   Genes: ajn:BVL33_04585 or ajn:BVL33_04580 or ajn:BVL33_08535 or ajn:BVL33_04590

11. NAD diphosphatase (rxn38181_c), EC 3.6.1.22, 3.6.1.9
   H2O + NAD → AMP + 2 H+ + Nicotinamide ribonucleotide  (cytosol)
   Genes: pali:A3K91_0149 or ajn:BVL33_12615 or ajn:BVL33_07420 or vbo:CKY39_26380 or hco:LOKO_01610

12. L-Aspartate Oxidase (rxn20003_c), EC 1.4.3.16
   O2 + L-Aspartate → H2O2 + Iminoaspartate  (cytosol)
   Genes: ahl:AHTJS_04870

13. Methylitaconate delta2-delta3-isomerase (rxn02204_c), EC 5.3.3.6
   Methylitaconate ⇌ Dimethylmaleic acid  (cytosol)
   Genes: dku:Desku_3124

14. Nad(+) Synthase (Glutamine-Hydrolysing) (rxn33083_c), EC 6.3.5.1
   Deamido-NAD + H2O + ATP + L-Glutamine → NAD + PPi + AMP + L-Glutamate + 2 H+  (cytosol)
   Genes: ads:FPL17_09960 or lhk:LHK_01269

15. Atp:Nicotinamide-Nucleotide Adenylyltransferase, Nucleus (rxn35310_c), EC 2.7.7.1, 2.7.7.18
   ATP + Nicotinate ribonucleotide → PPi + Deamido-NAD  (cytosol)
   Genes: gdj:Gdia_1083 or ajn:BVL33_06960

16. Deamino-NAD+ nucleotidohydrolase (rxn02154_c), EC 3.6.1.22, 3.6.1.9
   H2O + Deamido-NAD ⇌ AMP + 2 H+ + Nicotinate ribonucleotide  (cytosol)
   Genes: pali:A3K91_0149 or ajn:BVL33_12615 or ajn:BVL33_07420 or vbo:CKY39_26380 or hco:LOKO_01610

17. Nicotinate D-ribonucleotide phosphohydrolase (rxn02400_c), EC 3.1.3.5
   H2O + Nicotinate ribonucleotide → Nicotinate D-ribonucleoside + Phosphate  (cytosol)
   Genes: plab:C6361_35820 or ads:FPL17_07390 or pta:HPL003_13655 or ads:FPL17_17795 or ads:FPL17_01965

Genes: buf:D8682_24860, ahl:AHTJS_00320, ads:FPL17_09960, lhk:LHK_01269, aaxa:NCTC10138_01451, ajn:BVL33_01815, gdj:Gdia_1083, ajn:BVL33_06960, ads:FPL17_03970, ase:ACPL_6857, ads:FPL17_02585, ajn:BVL33_04585, ajn:BVL33_04580, ajn:BVL33_08535, ajn:BVL33_04590, plab:C6361_35820, ads:FPL17_07390, pta:HPL003_13655, ads:FPL17_17795, ads:FPL17_01965, saga:M5M_19155, ads:FPL17_10820, ajn:BVL33_05115, pali:A3K91_0149, ajn:BVL33_12615, ajn:BVL33_07420, vbo:CKY39_26380, hco:LOKO_01610, ahl:AHTJS_04870, dku:Desku_3124